Cyanoamino acid metabolism in Halomicrobium mukohataei (strain ATCC 700874 / DSM 12286 / JCM 9738 / NCIMB 13541)
Subsystem of Path2Models BMID000000141790, a genome-scale metabolic model of Halomicrobium mukohataei (strain ATCC 700874 / DSM 12286 / JCM 9738 / NCIMB 13541). It holds 5 reactions and 8 genes.
The model assigns no subsystems; reactions are grouped by the KEGG pathway of their KEGG reaction, so a group may be only a fragment of its pathway. Arrows are two-way because the pipeline did not curate directions.

- (6R)-5,10-methylenetetrahydrofolate + H2O + glycine <=> L-serine + (6S)-5,6,7,8-tetrahydrofolate in the intracellular. 5,10-Methylenetetrahydrofolate:glycine hydroxymethyltransferase (EC 2.1.2.1), encoded by glyA or glyA or ygfZ or gcvT or MetaCyc_GCKD_2259_MONOMER or MetaCyc_GCKD_2948_MONOMER. KEGG R00945.
- H2O + gamma-Glutamyl-beta-cyanoalanine <=> H(+) + 3-cyano-L-alaninate + L-glutamate in the intracellular. (5-Glutamyl)-peptide:amino-acid 5-glutamyltransferase (EC 2.3.2.2), encoded by ggt. KEGG R03970.
- H2O + gamma-glutamyl-beta-aminopropiononitrile <=> β-aminopropionitrile + L-glutamate in the intracellular. gamma-Glutamyl-beta-aminopropiononitrile amidohydrolase (EC 2.3.2.2), encoded by ggt. KEGG R03971.
- H(+) + diphosphate(3-) + AMP + L-asparagine zwitterion <=> NH4(+) + ATP + L-aspartate(1-) in the intracellular. L-aspartate:ammonia ligase (AMP-forming) (EC 6.3.1.1, 6.3.5.4), encoded by HMUK_RS09530 or MetaCyc_GCKD_2020_MONOMER. KEGG R00483.
- NH4(+) + L-aspartate(1-) <=> L-asparagine zwitterion + H2O in the intracellular. L-Asparagine amidohydrolase (EC 3.5.1.1, 3.5.1.38, 3.5.5.4), encoded by HMUK_RS09530. KEGG R00485.

Genes: glyA, ygfZ, gcvT, MetaCyc_GCKD_2259_MONOMER, MetaCyc_GCKD_2948_MONOMER, ggt, HMUK_RS09530, MetaCyc_GCKD_2020_MONOMER